iCN718 strain model 470.3358: Glycerolipid metabolism
Organism: Acinetobacter baumannii strain 470.3358
7 reactions and 10 genes.

1. D-Glyceraldehyde dehydrogenase, EC 1.2.1.3
   D-Glyceraldehyde + H2O + NAD+ ⇌ (R)-Glycerate + 2 H+ + NADH  (cytosol)
   Genes: ABAYE1028 or ABAYE1460 or ABAYE2333 or ABAYE2837

2. Glycerate kinase, EC 2.7.1.31
   ATP C10H12N5O13P3 + (R)-Glycerate ⇌ 3-Phospho-D-glycerate + ADP C10H12N5O10P2 + H+  (cytosol)
   Genes: ABAYE0849

3. Glycerol kinase, EC 2.7.1.30
   ATP C10H12N5O13P3 + Glycerol → ADP C10H12N5O10P2 + Glycerol 3-phosphate + H+  (cytosol)
   Genes: ABAYE0816

4. G3PA
   Acetyl-CoA + Glycerol 3-phosphate → 1-acyl-sn-glycerol 3-phosphate + CoA  (cytosol)
   Genes: ABAYE0397

5. TRILIP
   Triacylglycerol → 1,2-Diacyl-sn-glycerol (dihexadecanoyl, n-C16:0) + 0.041 Beta hydroxy dodecanoic acid + 0.015 Decanoic acid + 0.048 Dodecanoic acid + 0.017 Heptadecanoic acid + 0.016 Heptadecenoic acid + 0.281 Hexadecanoic acid + 0.192 Hexadecenoic acid + 0.008 Octadecanoic acid + 0.375 Octadecenoic acid + 0.003 Pentadecanoic acid + 0.003 Tetradecanoic acid  (cytosol)
   Genes: ABAYE0325 or ABAYE2810

6. DILIP
   1,2-Diacyl-sn-glycerol (dihexadecanoyl, n-C16:0) → Acylglycerol + 0.041 Beta hydroxy dodecanoic acid + 0.015 Decanoic acid + 0.048 Dodecanoic acid + 0.017 Heptadecanoic acid + 0.016 Heptadecenoic acid + 0.281 Hexadecanoic acid + 0.192 Hexadecenoic acid + 0.008 Octadecanoic acid + 0.375 Octadecenoic acid + 0.003 Pentadecanoic acid + 0.003 Tetradecanoic acid  (cytosol)
   Genes: ABAYE0325 or ABAYE2810

7. BIWLIP
   CoA + Triacylglycerol → 1,2-Diacyl-sn-glycerol (dihexadecanoyl, n-C16:0) + 0.041 Beta hydroxy dodecanoic acid + 0.015 Decanoic acid + 0.048 Dodecanoic acid + 0.017 Heptadecanoic acid + 0.016 Heptadecenoic acid + 0.281 Hexadecanoic acid + 0.192 Hexadecenoic acid + 0.008 Octadecanoic acid + 0.375 Octadecenoic acid + 0.003 Pentadecanoic acid + 0.003 Tetradecanoic acid  (cytosol)
   Genes: ABAYE0708

Genes: ABAYE0849, ABAYE1028, ABAYE1460, ABAYE2333, ABAYE2837, ABAYE0816, ABAYE0325, ABAYE2810, ABAYE0708, ABAYE0397